One subsystem of model_modified (SysBioChalmers/EnzymeConstrained_humanModels), a genome-scale metabolic model of Homo sapiens: 32 reactions and 39 genes.

reaction | equation | compartment | EC | gene rule | PMID
Prostaglandin-Endoperoxide Synthase | arachidonate + 2 O2 -> prostaglandin G2 | endoplasmic reticulum | 1.14.99.1 | PTGS2 or PTGS1 | 4521806, 4776443
Prostaglandin-Endoperoxide Synthase | 2 H+ + prostaglandin G2 -> H2O + prostaglandin H2 | endoplasmic reticulum | 1.14.99.1 | PTGS2 or PTGS1 | 4514999
HMR_1308 | prostaglandin H2 -> prostaglandin I2 | endoplasmic reticulum | 5.3.99.4 | PTGIS | 15115769
HMR_1313 | prostaglandin H2 -> thromboxane A2 | endoplasmic reticulum | 5.3.99.5 | TBXAS1 | 7925341, 11465543
HMR 1317 | 11-dehydro-thromboxane B2 + H+ + NADH <-> NAD+ + thromboxane B2 | cytosol | - | - | -
HMR 1321 | H2O + prostaglandin A2 <-> prostaglandin E2 | cytosol | 4.2.1.- | RPP14 or SCARF2 | 10200320, 234423
HMR_1339 | 12(S)-HHT + malonic-dialdehyde <-> prostaglandin H2 | cytosol | 5.3.99.5 | TBXAS1 | 6812567, 6440597, 11097184
HMR_1312 | prostaglandin H2 -> prostaglandin E2 | cytosol | 5.3.99.3 | PTGES3 or PTGES2 or PTGES | 10922363
HMR_1330 | prostaglandin H2 -> prostaglandin D2 | cytosol | 5.3.99.2 | PTGDS or HPGDS | -
(5Z, 13E)- (15S)-9Alpha, 11Alpha, 15-Trihydroxyprosta-5, 13-Dienoate:NADP+ 11-Oxidoreductase | H+ + NADPH + prostaglandin D2 <-> NADP+ + prostaglandin F2alpha | cytosol | 1.1.1.188 | AKR1C3 | -
HMR 1325 | NAD+ + prostaglandin F2alpha -> H+ + NADH + prostaglandin H2 | cytosol | 1.1.1.188 | AKR1C3 | -
HMR_1326 | NADP+ + prostaglandin F2alpha -> H+ + NADPH + prostaglandin H2 | cytosol | 1.1.1.188 | AKR1C3 | 12543809, 7948008
HMR_1327 | NADP+ + prostaglandin F2alpha -> H+ + NADPH + prostaglandin E2 | cytosol | 1.1.1.184, 1.1.1.189 | DHRS4 or CBR1 or CBR3 or AKR1C3 | -
HMR 1332 | H2O + prostaglandin J2 <-> prostaglandin D2 | cytosol | - | - | 9755286, 10200320, 11786541, 8521498
HMR_1344 | 15-oxo-prostaglandin E2-glyceryl ester + H+ + NADPH <-> NADP+ + prostaglandin-PGE2-glyceryl ester | cytosol | 1.1.1.141 | HPGD | -
HMR_1347 | 2-arachidonoylglycerol + H2O <-> arachidonate + glycerol + H+ | cytosol | 3.5.1.99 | FAAH | 12023533, 11585048
HMR_1346 | arachidonate + ethanolamine -> anandamide + H2O | cytosol | 3.5.1.99 | FAAH | 11585048, 12023533, 12060782
HMR_1350 | 2-arachidonoylglycerol + O2 -> 12-hydroperoxyeicosatetraenoate-glyceryl-ester | cytosol | 1.14.99.1 | PTGS2 or PTGS1 | 12244105
HMR_1370 | GSH + prostaglandin A2 <-> S-(PGA2)-glutathione | cytosol | 2.5.1.18 | MGST1 or GSTO2 or GSTP1 or MGST2 or GSTT2 or GSTZ1 or GSTT2B or GSTM1 or GSTM5 or GSTM3 or MGST3 or PTGES or GSTO1 or HPGDS or GSTM4 or GSTA4 or GSTA3 or GSTA5 or GSTK1 or GSTM2 or GSTA1 or GSTA2 | 9755286
HMR_1375 | 15-deoxy-prostaglandin J2 + H2O <-> prostaglandin J2 | cytosol | - | - | 10200320, 8521498, 11786541
HMR_1367 | GSH + prostaglandin J2 <-> S-(PGJ2)-glutathione | cytosol | 1.1.1.188, 2.5.1.18 | MGST1 or GSTO2 or GSTP1 or MGST2 or GSTT2 or GSTZ1 or GSTT2B or GSTM1 or GSTM5 or GSTM3 or MGST3 or PTGES or GSTO1 or HPGDS or GSTM4 or GSTA4 or GSTA3 or GSTA5 or AKR1C3 or GSTK1 or GSTM2 or GSTA1 or GSTA2 | 9755286
HMR_1379 | delta-12-prostaglandin J2 + GSH <-> S-(9-deoxy-delta9,12-PGD2)-glutathione | cytosol | 2.5.1.18 | MGST1 or GSTO2 or GSTP1 or MGST2 or GSTT2 or GSTZ1 or GSTT2B or GSTM1 or GSTM5 or GSTM3 or MGST3 or PTGES or GSTO1 or HPGDS or GSTM4 or GSTA4 or GSTA3 or GSTA5 or GSTK1 or GSTM2 or GSTA1 or GSTA2 | 9755286
HMR_1382 | H+ + NADPH + S-(9-deoxy-delta9,12-PGD2)-glutathione <-> NADP+ + S-(11-OH-9-deoxy-delta9,12-PGD2)-glutathione | cytosol | 1.1.1.188 | AKR1C3 | 9755286
HMR_1384 | 9-deoxy-delta12-PGD2 + GSH <-> S-(9-deoxy-delta12-PGD2)-glutathione | cytosol | 2.5.1.18 | MGST1 or GSTO2 or GSTP1 or MGST2 or GSTT2 or GSTZ1 or GSTT2B or GSTM1 or GSTM5 or GSTM3 or MGST3 or PTGES or GSTO1 or HPGDS or GSTM4 or GSTA4 or GSTA3 or GSTA5 or GSTK1 or GSTM2 or GSTA1 or GSTA2 | 9755286
HMR_1387 | H+ + NADPH + S-(9-deoxy-delta12-PGD2)-glutathione <-> NADP+ + S-(11-hydroxy-9-deoxy-delta12-PGD2)-glutathione | cytosol | 1.1.1.188 | AKR1C3 | 9755286
Arachidonate 15-Lipoxygenase | dihomo-gamma-linolenate + 2 O2 -> 15-HpETrE | cytosol | 1.13.11.33 | ALOX15 or ALOX15B | -
Prostaglandin-Endoperoxide Synthase | dihomo-gamma-linolenate + 2 O2 -> prostaglandin G1 | cytosol | 1.14.99.1 | PTGS2 or PTGS1 | 9115911, 9732298
HMR_1391 | dihomo-gamma-linolenate + 2 O2 -> prostaglandin G1 | endoplasmic reticulum | 1.14.99.1 | PTGS2 or PTGS1 | 9115911, 9732298
HMR_1393 | 2 H+ + prostaglandin G1 <-> H2O + prostaglandin H1 | endoplasmic reticulum | 1.14.99.1 | PTGS2 or PTGS1 | -
HMR_1395 | H2O + prostaglandin A1 <-> prostaglandin E1 | cytosol | 4.2.1.- | RPP14 or SCARF2 | 234423
HMR_1394 | prostaglandin E1 <-> prostaglandin H1 | cytosol | 5.3.99.3 | PTGES3 or PTGES2 or PTGES | 9732298, 9115911
HMR_1398 | GSH + prostaglandin A1 <-> S-(PGA1)-glutathione | cytosol | 2.5.1.18 | MGST1 or GSTO2 or GSTP1 or MGST2 or GSTT2 or GSTZ1 or GSTT2B or GSTM1 or GSTM5 or GSTM3 or MGST3 or PTGES or GSTO1 or HPGDS or GSTM4 or GSTA4 or GSTA3 or GSTA5 or GSTK1 or GSTM2 or GSTA1 or GSTA2 | 9755286

Genes: PTGS2, PTGS1, PTGIS, PTGES3, PTGES2, PTGES, TBXAS1, RPP14, SCARF2, AKR1C3, DHRS4, CBR1, CBR3, PTGDS, HPGDS, HPGD, FAAH, MGST1, GSTO2, GSTP1, MGST2, GSTT2, GSTZ1, GSTT2B, GSTM1, GSTM5, GSTM3, MGST3, GSTO1, GSTM4, GSTA4, GSTA3, GSTA5, GSTK1, GSTM2, GSTA1, GSTA2, ALOX15, ALOX15B

Subsystem: Prostaglandin biosynthesis